Cell Envelope Biosynthesis in an organism or community that the file does not name
Subsystem of 130 (SBRG/bigg_models), a genome-scale metabolic model of an organism or community that the file does not name. It holds 134 reactions and 53 genes.

1. 3-oxoacyl-[acyl-carrier-protein] reductase (n-C4:0) (3OAR40), EC 1.1.1.100
   H+ + NADPH + Acetoacetyl-ACP <=> (3R)-3-Hydroxyacyl-[acyl-carrier protein] + NADP+  (cytosol)
   Genes: ECDH1ME8569_1028

2. 3-hydroxyacyl-[acyl-carrier-protein] dehydratase (n-C4:0) (3HAD40), EC 4.2.1.58
   (3R)-3-Hydroxyacyl-[acyl-carrier protein] => But-2-enoyl-[acyl-carrier protein] + H2O  (cytosol)
   Genes: ECDH1ME8569_0905 or ECDH1ME8569_0173

3. Enoyl-[acyl-carrier-protein] reductase (NADH) (n-C4:0) (EAR40x), EC 2.3.1.-
   H+ + But-2-enoyl-[acyl-carrier protein] + NADH => Butyryl-ACP (n-C4:0ACP) + NAD+  (cytosol)
   Genes: ECDH1ME8569_1230

4. 3-oxoacyl-[acyl-carrier-protein] synthase (n-C6:0) (3OAS60), EC 2.3.1.86
   Butyryl-ACP (n-C4:0ACP) + H+ + Malonyl-[acyl-carrier protein] => CO2 + acyl carrier protein + 3-Oxohexanoyl-[acyl-carrier protein]  (cytosol)
   Genes: ECDH1ME8569_1030 or ECDH1ME8569_2261

5. 3-oxoacyl-[acyl-carrier-protein] reductase (n-C6:0) (3OAR60), EC 1.1.1.100, 2.3.1.-, 2.3.1.85
   3-Oxohexanoyl-[acyl-carrier protein] + NADPH + H+ <=> NADP+ + (R)-3-Hydroxyhexanoyl-[acyl-carrier protein]  (cytosol)
   Genes: ECDH1ME8569_1028

6. 3-hydroxyacyl-[acyl-carrier-protein] dehydratase (n-C6:0) (3HAD60), EC 2.3.1.-, 2.3.1.85, 2.3.1.86
   (R)-3-Hydroxyhexanoyl-[acyl-carrier protein] => H2O + trans-Hex-2-enoyl-[acyl-carrier protein]  (cytosol)
   Genes: ECDH1ME8569_0905 or ECDH1ME8569_0173

7. Enoyl-[acyl-carrier-protein] reductase (NADH) (n-C6:0) (EAR60x), EC 2.3.1.-
   H+ + trans-Hex-2-enoyl-[acyl-carrier protein] + NADH => Hexanoyl-ACP (n-C6:0ACP) + NAD+  (cytosol)
   Genes: ECDH1ME8569_1230

8. 3-oxoacyl-[acyl-carrier-protein] synthase (n-C8:0) (3OAS80), EC 2.3.1.86
   H+ + Hexanoyl-ACP (n-C6:0ACP) + Malonyl-[acyl-carrier protein] => CO2 + acyl carrier protein + 3-Oxooctanoyl-[acyl-carrier protein]  (cytosol)
   Genes: ECDH1ME8569_2261 or ECDH1ME8569_1030

9. 3-oxoacyl-[acyl-carrier-protein] reductase (n-C8:0) (3OAR80), EC 1.1.1.100, 2.3.1.-, 2.3.1.85
   H+ + NADPH + 3-Oxooctanoyl-[acyl-carrier protein] <=> NADP+ + (R)-3-Hydroxyoctanoyl-[acyl-carrier protein]  (cytosol)
   Genes: ECDH1ME8569_1028

10. 3-hydroxyacyl-[acyl-carrier-protein] dehydratase (n-C8:0) (3HAD80), EC 2.3.1.-, 2.3.1.85, 2.3.1.86
   (R)-3-Hydroxyoctanoyl-[acyl-carrier protein] => H2O + trans-Oct-2-enoyl-[acyl-carrier protein]  (cytosol)
   Genes: ECDH1ME8569_0905 or ECDH1ME8569_0173

11. Enoyl-[acyl-carrier-protein] reductase (NADH) (n-C8:0) (EAR80x), EC 2.3.1.-
   H+ + trans-Oct-2-enoyl-[acyl-carrier protein] + NADH => NAD+ + Octanoyl-ACP (n-C8:0ACP)  (cytosol)
   Genes: ECDH1ME8569_1230

12. 3-oxoacyl-[acyl-carrier-protein] synthase (n-C10:0) (3OAS100), EC 2.3.1.86
   Malonyl-[acyl-carrier protein] + H+ + Octanoyl-ACP (n-C8:0ACP) => 3-Oxodecanoyl-[acyl-carrier protein] + acyl carrier protein + CO2  (cytosol)
   Genes: ECDH1ME8569_2261 or ECDH1ME8569_1030

13. 3-oxoacyl-[acyl-carrier-protein] reductase (n-C10:0) (3OAR100), EC 1.1.1.100, 2.3.1.-, 2.3.1.85
   NADPH + 3-Oxodecanoyl-[acyl-carrier protein] + H+ <=> (R)-3-Hydroxydecanoyl-[acyl-carrier protein] + NADP+  (cytosol)
   Genes: ECDH1ME8569_1028

14. 3-hydroxyacyl-[acyl-carrier-protein] dehydratase (n-C10:0) (3HAD100), EC 2.3.1.-, 2.3.1.85, 2.3.1.86
   (R)-3-Hydroxydecanoyl-[acyl-carrier protein] => H2O + trans-Dec-2-enoyl-[acyl-carrier protein]  (cytosol)
   Genes: ECDH1ME8569_0905 or ECDH1ME8569_0173

15. Enoyl-[acyl-carrier-protein] reductase (NADH) (n-C10:0) (EAR100x), EC 2.3.1.-
   trans-Dec-2-enoyl-[acyl-carrier protein] + H+ + NADH => NAD+ + Decanoyl-ACP (n-C10:0ACP)  (cytosol)
   Genes: ECDH1ME8569_1230

16. 3-oxoacyl-[acyl-carrier-protein] synthase (n-C12:0) (3OAS120), EC 2.3.1.86
   Decanoyl-ACP (n-C10:0ACP) + Malonyl-[acyl-carrier protein] + H+ => CO2 + acyl carrier protein + 3-Oxododecanoyl-[acyl-carrier protein]  (cytosol)
   Genes: ECDH1ME8569_1030 or ECDH1ME8569_2261

17. 3-oxoacyl-[acyl-carrier-protein] reductase (n-C12:0) (3OAR120), EC 1.1.1.100, 2.3.1.-, 2.3.1.85
   H+ + 3-Oxododecanoyl-[acyl-carrier protein] + NADPH <=> (R)-3-Hydroxydodecanoyl-[acyl-carrier protein] + NADP+  (cytosol)
   Genes: ECDH1ME8569_1028

18. 3-hydroxyacyl-[acyl-carrier-protein] dehydratase (n-C12:0) (3HAD120), EC 2.3.1.-, 2.3.1.85, 2.3.1.86
   (R)-3-Hydroxydodecanoyl-[acyl-carrier protein] => trans-Dodec-2-enoyl-[acyl-carrier protein] + H2O  (cytosol)
   Genes: ECDH1ME8569_0173 or ECDH1ME8569_0905

19. Enoyl-[acyl-carrier-protein] reductase (NADH) (n-C12:0) (EAR120x), EC 2.3.1.-
   NADH + H+ + trans-Dodec-2-enoyl-[acyl-carrier protein] => NAD+ + Dodecanoyl-ACP (n-C12:0ACP)  (cytosol)
   Genes: ECDH1ME8569_1230

20. 3-oxoacyl-[acyl-carrier-protein] synthase (n-C14:0) (3OAS140), EC 2.3.1.86
   H+ + Malonyl-[acyl-carrier protein] + Dodecanoyl-ACP (n-C12:0ACP) => CO2 + acyl carrier protein + 3-Oxotetradecanoyl-[acyl-carrier protein]  (cytosol)
   Genes: ECDH1ME8569_2261 or ECDH1ME8569_1030

21. 3-oxoacyl-[acyl-carrier-protein] reductase (n-C14:0) (3OAR140), EC 1.1.1.100, 2.3.1.-, 2.3.1.85
   H+ + NADPH + 3-Oxotetradecanoyl-[acyl-carrier protein] <=> (R)-3-Hydroxytetradecanoyl-[acyl-carrier protein] + NADP+  (cytosol)
   Genes: ECDH1ME8569_1028

22. 3-hydroxyacyl-[acyl-carrier-protein] dehydratase (n-C14:0) (3HAD140), EC 2.3.1.-, 2.3.1.85, 2.3.1.86
   (R)-3-Hydroxytetradecanoyl-[acyl-carrier protein] => H2O + trans-Tetradec-2-enoyl-[acyl-carrier protein]  (cytosol)
   Genes: ECDH1ME8569_0905 or ECDH1ME8569_0173

23. Enoyl-[acyl-carrier-protein] reductase (NADH) (n-C14:0) (EAR140x), EC 2.3.1.-
   H+ + NADH + trans-Tetradec-2-enoyl-[acyl-carrier protein] => NAD+ + Myristoyl-ACP (n-C14:0ACP)  (cytosol)
   Genes: ECDH1ME8569_1230

24. 3-oxoacyl-[acyl-carrier-protein] synthase (n-C16:0) (3OAS160), EC 2.3.1.86
   H+ + Malonyl-[acyl-carrier protein] + Myristoyl-ACP (n-C14:0ACP) => CO2 + 3-Oxohexadecanoyl-[acyl-carrier protein] + acyl carrier protein  (cytosol)
   Genes: ECDH1ME8569_2261 or ECDH1ME8569_1030

25. 3-oxoacyl-[acyl-carrier-protein] reductase (n-C16:0) (3OAR160), EC 1.1.1.100, 2.3.1.-, 2.3.1.85
   H+ + NADPH + 3-Oxohexadecanoyl-[acyl-carrier protein] <=> NADP+ + R-3-hydroxypalmitoyl-[acyl-carrier protein]  (cytosol)
   Genes: ECDH1ME8569_1028

26. 3-hydroxyacyl-[acyl-carrier-protein] dehydratase (n-C16:0) (3HAD160), EC 2.3.1.-, 2.3.1.85, 2.3.1.86
   R-3-hydroxypalmitoyl-[acyl-carrier protein] => trans-Hexadec-2-enoyl-[acyl-carrier protein] + H2O  (cytosol)
   Genes: ECDH1ME8569_0905 or ECDH1ME8569_0173

27. Enoyl-[acyl-carrier-protein] reductase (NADH) (n-C16:0) (EAR160x), EC 1.3.1.9
   H+ + trans-Hexadec-2-enoyl-[acyl-carrier protein] + NADH => Palmitoyl-ACP (n-C16:0ACP) + NAD+  (cytosol)
   Genes: ECDH1ME8569_1230

28. 3-oxoacyl-[acyl-carrier-protein] synthase (n-C18:0) (3OAS180), EC 2.3.1.41
   Malonyl-[acyl-carrier protein] + H+ + Palmitoyl-ACP (n-C16:0ACP) => CO2 + acyl carrier protein + 3-Oxooctadecanoyl-[acyl-carrier protein]  (cytosol)
   Genes: ECDH1ME8569_1030 or ECDH1ME8569_2261

29. 3-oxoacyl-[acyl-carrier-protein] reductase (n-C18:0) (3OAR180), EC 1.1.1.100
   H+ + 3-Oxooctadecanoyl-[acyl-carrier protein] + NADPH <=> (R)-3-Hydroxyoctadecanoyl-[acyl-carrier protein] + NADP+  (cytosol)
   Genes: ECDH1ME8569_1028

30. 3-hydroxyacyl-[acyl-carrier-protein] dehydratase (n-C18:0) (3HAD180), EC 2.3.1.-, 4.2.1.-, 4.2.1.61
   (R)-3-Hydroxyoctadecanoyl-[acyl-carrier protein] => H2O + trans-octadec-2-enoyl-[acyl-carrier protein]  (cytosol)
   Genes: ECDH1ME8569_0905 or ECDH1ME8569_0173

31. Enoyl-[acyl-carrier-protein] reductase (NADH) (n-C18:0) (EAR180x), EC 1.3.1.9
   trans-octadec-2-enoyl-[acyl-carrier protein] + H+ + NADH => Octadecanoyl-ACP (n-C18:0ACP) + NAD+  (cytosol)
   Genes: ECDH1ME8569_1230

32. Enoyl-[acyl-carrier-protein] reductase (NADPH) (n-C18:0) (EAR180y), EC 1.3.1.10
   H+ + NADPH + trans-octadec-2-enoyl-[acyl-carrier protein] => Octadecanoyl-ACP (n-C18:0ACP) + NADP+  (cytosol)
   Genes: ECDH1ME8569_1230

33. Acyl-[acyl-carrier-protein] synthetase (n-C14:0) (AACPS1), EC 6.2.1.20
   ATP + tetradecanoate (n-C14:0) + acyl carrier protein => AMP + Diphosphate + Myristoyl-ACP (n-C14:0ACP)  (cytosol)
   Genes: ECDH1ME8569_2743 and ECDH1ME8569_1029

34. Fatty-acyl-ACP hydrolase (FA140ACPHi), EC 3.1.2.14
   H2O + Myristoyl-ACP (n-C14:0ACP) => tetradecanoate (n-C14:0) + acyl carrier protein + H+  (cytosol)
   Genes: ECDH1ME8569_0389

35. Acyl-[acyl-carrier-protein] synthetase  (n-C14:1) (AACPS2), EC 6.2.1.20
   ATP + tetradecenoate (n-C14:1) + acyl carrier protein => AMP + cis-tetradec-7-enoyl-[acyl-carrier protein] (n-C14:1) + Diphosphate  (cytosol)
   Genes: ECDH1ME8569_2743 and ECDH1ME8569_1029

36. 3-oxoacyl-[acyl-carrier-protein] synthase (n-C16:1) (3OAS161), EC 2.3.1.41
   H+ + cis-tetradec-7-enoyl-[acyl-carrier protein] (n-C14:1) + Malonyl-[acyl-carrier protein] => CO2 + acyl carrier protein + 3-oxo-cis-palm-9-eoyl-[acyl-carrier protein]  (cytosol)
   Genes: ECDH1ME8569_2261

37. 3-oxoacyl-[acyl-carrier-protein] reductase (n-C16:1) (3OAR161), EC 1.1.1.100
   H+ + NADPH + 3-oxo-cis-palm-9-eoyl-[acyl-carrier protein] => (R)-3-hydroxy-cis-palm-9-eoyl-[acyl-carrier protein] + NADP+  (cytosol)
   Genes: ECDH1ME8569_1028

38. 3-hydroxyacyl-[acyl-carrier-protein] dehydratase (n-C16:1) (3HAD161), EC 4.2.1.61
   (R)-3-hydroxy-cis-palm-9-eoyl-[acyl-carrier protein] => trans-3-cis-9-palmitoleoyl-[acyl-carrier protein] + H2O  (cytosol)
   Genes: ECDH1ME8569_0173 or ECDH1ME8569_0905

39. Enoyl-[acyl-carrier-protein] reductase (NADH) (n-C16:1) (EAR161x), EC 1.3.1.9
   trans-3-cis-9-palmitoleoyl-[acyl-carrier protein] + H+ + NADH => cis-hexadec-9-enoyl-[acyl-carrier protein] (n-C16:1) + NAD+  (cytosol)
   Genes: ECDH1ME8569_1230

40. 3-oxoacyl-[acyl-carrier-protein] synthase (n-C18:1) (3OAS181), EC 2.3.1.179
   cis-hexadec-9-enoyl-[acyl-carrier protein] (n-C16:1) + H+ + Malonyl-[acyl-carrier protein] => 3-oxo-cis-vacc-11-enoyl-[acyl-carrier protein] + CO2 + acyl carrier protein  (cytosol)
   Genes: ECDH1ME8569_1030

41. 3-oxoacyl-[acyl-carrier-protein] reductase (n-C18:1) (3OAR181), EC 1.1.1.100
   3-oxo-cis-vacc-11-enoyl-[acyl-carrier protein] + H+ + NADPH => NADP+ + (R)-3-hydroxy-cis-vacc-11-enoyl-[acyl-carrier protein]  (cytosol)
   Genes: ECDH1ME8569_1028

42. 3-hydroxyacyl-[acyl-carrier-protein] dehydratase (n-C18:1) (3HAD181), EC 4.2.1.61
   (R)-3-hydroxy-cis-vacc-11-enoyl-[acyl-carrier protein] => trans-3-cis-11-vacceoyl-[acyl-carrier protein] + H2O  (cytosol)
   Genes: ECDH1ME8569_0905 or ECDH1ME8569_0173

43. Enoyl-[acyl-carrier-protein] reductase (NADH) (n-C18:1) (EAR181x), EC 1.3.1.9
   H+ + trans-3-cis-11-vacceoyl-[acyl-carrier protein] + NADH => cis-octadec-11-enoyl-[acyl-carrier protein] (n-C18:1) + NAD+  (cytosol)
   Genes: ECDH1ME8569_1230

44. Enoyl-[acyl-carrier-protein] reductase (NADPH) (n-C18:1) (EAR181y), EC 1.3.1.10
   H+ + NADPH + trans-3-cis-11-vacceoyl-[acyl-carrier protein] => cis-octadec-11-enoyl-[acyl-carrier protein] (n-C18:1) + NADP+  (cytosol)
   Genes: ECDH1ME8569_1230

45. Acyl-[acyl-carrier-protein] synthetase  (n-C16:0) (AACPS3), EC 6.2.1.20
   ATP + Hexadecanoate (n-C16:0) + acyl carrier protein => Palmitoyl-ACP (n-C16:0ACP) + Diphosphate + AMP  (cytosol)
   Genes: ECDH1ME8569_2743 and ECDH1ME8569_1029

46. Fatty-acyl-ACP hydrolase (FA160ACPHi), EC 3.1.2.14
   H2O + Palmitoyl-ACP (n-C16:0ACP) => H+ + acyl carrier protein + Hexadecanoate (n-C16:0)  (cytosol)
   Genes: ECDH1ME8569_0389

47. Acyl-[acyl-carrier-protein] synthetase  (n-C16:1) (AACPS4)
   Hexadecenoate (n-C16:1) + ATP + acyl carrier protein => AMP + cis-hexadec-9-enoyl-[acyl-carrier protein] (n-C16:1) + Diphosphate  (cytosol)
   Genes: ECDH1ME8569_2743 and ECDH1ME8569_1029

48. Fatty-acyl-ACP hydrolase (FA161ACPHi), EC 3.1.2.14
   cis-hexadec-9-enoyl-[acyl-carrier protein] (n-C16:1) + H2O => Hexadecenoate (n-C16:1) + acyl carrier protein + H+  (cytosol)
   Genes: ECDH1ME8569_0389

49. Acyl-[acyl-carrier-protein] synthetase  (n-C18:1) (AACPS5)
   ATP + octadecenoate (n-C18:1) + acyl carrier protein => AMP + cis-octadec-11-enoyl-[acyl-carrier protein] (n-C18:1) + Diphosphate  (cytosol)
   Genes: ECDH1ME8569_2743 and ECDH1ME8569_1029

50. Acyl-[acyl-carrier-protein] synthetase  (n-C18:0) (AACPS6), EC 6.2.1.20
   octadecanoate (n-C18:0) + ATP + acyl carrier protein => AMP + Octadecanoyl-ACP (n-C18:0ACP) + Diphosphate  (cytosol)
   Genes: ECDH1ME8569_2743 and ECDH1ME8569_1029

51. Acyl-[acyl-carrier-protein] synthetase  (n-C12:0) (AACPS7), EC 6.2.1.
   Dodecanoate (n-C12:0) + ATP + acyl carrier protein => AMP + Diphosphate + Dodecanoyl-ACP (n-C12:0ACP)  (cytosol)
   Genes: ECDH1ME8569_2743 and ECDH1ME8569_1029

52. Fatty-acyl-ACP hydrolase (FA120ACPHi), EC 3.1.2.21
   H2O + Dodecanoyl-ACP (n-C12:0ACP) => H+ + Dodecanoate (n-C12:0) + acyl carrier protein  (cytosol)
   Genes: ECDH1ME8569_0389

53. Acyl-[acyl-carrier-protein] synthetase  (n-C10:0) (AACPS8), EC 6.2.1.20
   Decanoate (n-C10:0) + ATP + acyl carrier protein => AMP + Decanoyl-ACP (n-C10:0ACP) + Diphosphate  (cytosol)
   Genes: ECDH1ME8569_2743 and ECDH1ME8569_1029

54. Fatty-acyl-ACP hydrolase (FA100ACPHi), EC 3.1.2.21
   H2O + Decanoyl-ACP (n-C10:0ACP) => H+ + acyl carrier protein + Decanoate (n-C10:0)  (cytosol)
   Genes: ECDH1ME8569_0389

55. Acyl-[acyl-carrier-protein] synthetase  (n-C8:0) (AACPS9), EC 6.2.1.
   ATP + octanoate (n-C8:0) + acyl carrier protein => AMP + Diphosphate + Octanoyl-ACP (n-C8:0ACP)  (cytosol)
   Genes: ECDH1ME8569_2743 and ECDH1ME8569_1029

56. Fatty-acyl-ACP hydrolase (FA80ACPHi), EC 3.1.2.21
   H2O + Octanoyl-ACP (n-C8:0ACP) => H+ + octanoate (n-C8:0) + acyl carrier protein  (cytosol)
   Genes: ECDH1ME8569_0389

57. Enoyl-[acyl-carrier-protein] reductase (NADPH) (n-C16:1) (EAR161y), EC 1.3.1.10
   trans-3-cis-9-palmitoleoyl-[acyl-carrier protein] + H+ + NADPH => cis-hexadec-9-enoyl-[acyl-carrier protein] (n-C16:1) + NADP+  (cytosol)
   Genes: ECDH1ME8569_1230

58. Fatty-acyl-ACP hydrolase (FA141ACPHi), EC 3.1.2.14
   cis-tetradec-7-enoyl-[acyl-carrier protein] (n-C14:1) + H2O => acyl carrier protein + H+ + tetradecenoate (n-C14:1)  (cytosol)
   Genes: ECDH1ME8569_0389

59. Enoyl-[acyl-carrier-protein] reductase (NADPH) (n-C16:0) (EAR160y), EC 1.3.1.10
   NADPH + trans-Hexadec-2-enoyl-[acyl-carrier protein] + H+ => Palmitoyl-ACP (n-C16:0ACP) + NADP+  (cytosol)
   Genes: ECDH1ME8569_1230

60. Enoyl-[acyl-carrier-protein] reductase (NADPH) (n-C14:0) (EAR140y), EC 2.3.1.86
   trans-Tetradec-2-enoyl-[acyl-carrier protein] + NADPH + H+ => NADP+ + Myristoyl-ACP (n-C14:0ACP)  (cytosol)
   Genes: ECDH1ME8569_1230

61. Enoyl-[acyl-carrier-protein] reductase (NADPH) (n-C12:0) (EAR120y), EC 2.3.1.86
   H+ + NADPH + trans-Dodec-2-enoyl-[acyl-carrier protein] => Dodecanoyl-ACP (n-C12:0ACP) + NADP+  (cytosol)
   Genes: ECDH1ME8569_1230

62. Enoyl-[acyl-carrier-protein] reductase (NADPH) (n-C10:0) (EAR100y), EC 2.3.1.86
   trans-Dec-2-enoyl-[acyl-carrier protein] + NADPH + H+ => Decanoyl-ACP (n-C10:0ACP) + NADP+  (cytosol)
   Genes: ECDH1ME8569_1230

63. Trans-2-decenoyl-ACP isomerase (T2DECAI)
   trans-Dec-2-enoyl-[acyl-carrier protein] <=> cis-dec-3-enoyl-[acyl-carrier protein] (n-C10:1)  (cytosol)
   Genes: ECDH1ME8569_0905

64. 3-oxoacyl-[acyl-carrier-protein] synthase (n-C12:1) (3OAS121), EC 2.3.1.41
   cis-dec-3-enoyl-[acyl-carrier protein] (n-C10:1) + H+ + Malonyl-[acyl-carrier protein] => CO2 + 3-oxo-cis-dodec-5-enoyl-[acyl-carrier protein] + acyl carrier protein  (cytosol)
   Genes: ECDH1ME8569_2261

65. 3-oxoacyl-[acyl-carrier-protein] reductase (n-C12:1) (3OAR121), EC 1.1.1.100
   H+ + 3-oxo-cis-dodec-5-enoyl-[acyl-carrier protein] + NADPH => (R)-3-hydroxy-cis-dodec-5-enoyl-[acyl-carrier protein] + NADP+  (cytosol)
   Genes: ECDH1ME8569_1028

66. 3-hydroxyacyl-[acyl-carrier-protein] dehydratase (n-C12:1) (3HAD121), EC 4.2.1.61
   (R)-3-hydroxy-cis-dodec-5-enoyl-[acyl-carrier protein] => H2O + trans-3-cis-5-dodecenoyl-[acyl-carrier protein]  (cytosol)
   Genes: ECDH1ME8569_0173 or ECDH1ME8569_0905

67. Enoyl-[acyl-carrier-protein] reductase (NADH) (n-C12:1) (EAR121x), EC 1.3.1.9
   NADH + trans-3-cis-5-dodecenoyl-[acyl-carrier protein] + H+ => NAD+ + cis-dodec-5-enoyl-[acyl-carrier protein] (n-C12:1)  (cytosol)
   Genes: ECDH1ME8569_1230

68. 3-oxoacyl-[acyl-carrier-protein] synthase (n-C14:1) (3OAS141), EC 2.3.1.41
   cis-dodec-5-enoyl-[acyl-carrier protein] (n-C12:1) + H+ + Malonyl-[acyl-carrier protein] => CO2 + 3-oxo-cis-myristol-7-eoyl-[acyl-carrier protein] + acyl carrier protein  (cytosol)
   Genes: ECDH1ME8569_2261

69. 3-oxoacyl-[acyl-carrier-protein] reductase (n-C14:1) (3OAR141), EC 1.1.1.100
   H+ + NADPH + 3-oxo-cis-myristol-7-eoyl-[acyl-carrier protein] => (R)-3-hydroxy-cis-myristol-7-eoyl-[acyl-carrier protein] + NADP+  (cytosol)
   Genes: ECDH1ME8569_1028

70. 3-hydroxyacyl-[acyl-carrier-protein] dehydratase (n-C14:1) (3HAD141), EC 4.2.1.61
   (R)-3-hydroxy-cis-myristol-7-eoyl-[acyl-carrier protein] => trans-3-cis-7-myristoleoyl-[acyl-carrier protein] + H2O  (cytosol)
   Genes: ECDH1ME8569_0905 or ECDH1ME8569_0173

71. Enoyl-[acyl-carrier-protein] reductase (NADH) (n-C14:1) (EAR141x), EC 1.3.1.9
   H+ + trans-3-cis-7-myristoleoyl-[acyl-carrier protein] + NADH => cis-tetradec-7-enoyl-[acyl-carrier protein] (n-C14:1) + NAD+  (cytosol)
   Genes: ECDH1ME8569_1230

72. Enoyl-[acyl-carrier-protein] reductase (NADPH) (n-C14:1) (EAR141y), EC 1.3.1.10
   trans-3-cis-7-myristoleoyl-[acyl-carrier protein] + H+ + NADPH => cis-tetradec-7-enoyl-[acyl-carrier protein] (n-C14:1) + NADP+  (cytosol)
   Genes: ECDH1ME8569_1230

73. Enoyl-[acyl-carrier-protein] reductase (NADPH) (n-C12:1) (EAR121y), EC 1.3.1.10
   trans-3-cis-5-dodecenoyl-[acyl-carrier protein] + NADPH + H+ => cis-dodec-5-enoyl-[acyl-carrier protein] (n-C12:1) + NADP+  (cytosol)
   Genes: ECDH1ME8569_1230

74. Enoyl-[acyl-carrier-protein] reductase (NADPH) (n-C8:0) (EAR80y), EC 2.3.1.86
   H+ + NADPH + trans-Oct-2-enoyl-[acyl-carrier protein] => Octanoyl-ACP (n-C8:0ACP) + NADP+  (cytosol)
   Genes: ECDH1ME8569_1230

75. Enoyl-[acyl-carrier-protein] reductase (NADPH) (n-C6:0) (EAR60y), EC 2.3.1.86
   H+ + NADPH + trans-Hex-2-enoyl-[acyl-carrier protein] => NADP+ + Hexanoyl-ACP (n-C6:0ACP)  (cytosol)
   Genes: ECDH1ME8569_1230

76. Enoyl-[acyl-carrier-protein] reductase (NADPH) (n-C4:0) (EAR40y), EC 2.3.1.86
   H+ + NADPH + But-2-enoyl-[acyl-carrier protein] => Butyryl-ACP (n-C4:0ACP) + NADP+  (cytosol)
   Genes: ECDH1ME8569_1230

77. D-alanine-D-alanine ligase (reversible) (ALAALAr), EC 6.3.2.4
   ATP + 2 D-Alanine <=> D-Alanyl-D-alanine + H+ + ADP + Phosphate  (cytosol)
   Genes: ECDH1ME8569_0367 or ECDH1ME8569_0089

78. UDP-N-acetylmuramoyl-L-alanyl-D-glutamyl-meso-2,6-diaminopimeloyl-D-alanyl-D-alanine synthetase (UGMDDS), EC 6.3.2.10
   UDP-N-acetylmuramoyl-L-alanyl-D-gamma-glutamyl-meso-2,6-diaminopimelate + D-Alanyl-D-alanine + ATP => Phosphate + ADP + H+ + UDP-N-acetylmuramoyl-L-alanyl-D-glutamyl-meso-2,6-diaminopimeloyl-D-alanyl-D-alanine  (cytosol)
   Genes: ECDH1ME8569_0083

79. Phospho-N-acetylmuramoyl-pentapeptide-transferase (meso-2,6-diaminopimelate) (PAPPT3), EC 2.7.8.13
   Undecaprenyl phosphate + UDP-N-acetylmuramoyl-L-alanyl-D-glutamyl-meso-2,6-diaminopimeloyl-D-alanyl-D-alanine => UMP + Undecaprenyl-diphospho-N-acetylmuramoyl-L-alanyl-D-glutamyl-meso-2,6-diaminopimeloyl-D-alanyl-D-alanine  (cytosol)
   Genes: ECDH1ME8569_0084

80. UDP-N-acetylglucosamine-N-acetylmuramyl-(pentapeptide)pyrophosphoryl-undecaprenol N-acetylglucosamine transferase (UAGPT3), EC 2.4.1.227
   UDP-N-acetyl-D-glucosamine + Undecaprenyl-diphospho-N-acetylmuramoyl-L-alanyl-D-glutamyl-meso-2,6-diaminopimeloyl-D-alanyl-D-alanine => H+ + UDP + Undecaprenyl-diphospho-N-acetylmuramoyl-(N-acetylglucosamine)-L-ala-D-glu-meso-2,6-diaminopimeloyl-D-ala-D-ala  (cytosol)
   Genes: ECDH1ME8569_0087

81. Ethanolamine ammonia-lyase (ETHAAL), EC 4.3.1.7
   Ethanolamine => Ammonium + Acetaldehyde  (cytosol)
   Genes: ECDH1ME8569_2374 and ECDH1ME8569_2375

82. Fatty-acid-CoA ligase (decanoate transport via vectoral Co-A coupling) (FACOAL100t2pp)
   Decanoate (n-C10:0) [periplasm] + ATP [cytosol] + CoA [cytosol] + H+ [periplasm] => AMP [cytosol] + Decanoyl-CoA (n-C10:0CoA) [cytosol] + Diphosphate [cytosol] + H+ [cytosol]
   Genes: ECDH1ME8569_1749 or ECDH1ME8569_1645

83. Fatty-acid-CoA thioesterase (decanoate) (FACOAE100), EC 3.1.2.2
   H2O + Decanoyl-CoA (n-C10:0CoA) => H+ + Decanoate (n-C10:0) + CoA  (cytosol)
   Genes: ECDH1ME8569_0437

84. Fatty-acid-CoA ligase (dodecanoate transport via vectoral Co-A coupling) (FACOAL120t2pp)
   CoA [cytosol] + Dodecanoate (n-C12:0) [periplasm] + ATP [cytosol] + H+ [periplasm] => AMP [cytosol] + H+ [cytosol] + Diphosphate [cytosol] + Dodecanoyl-CoA (n-C12:0CoA) [cytosol]
   Genes: ECDH1ME8569_1645 or ECDH1ME8569_1749

85. Fatty-acid-CoA thioesterase (dodecanoate) (FACOAE120), EC 3.1.2.2
   Dodecanoyl-CoA (n-C12:0CoA) + H2O => CoA + H+ + Dodecanoate (n-C12:0)  (cytosol)
   Genes: ECDH1ME8569_0437

86. Fatty-acid-CoA ligase (tetradecanoate transport via vectoral Co-A coupling) (FACOAL140t2pp)
   CoA [cytosol] + ATP [cytosol] + tetradecanoate (n-C14:0) [periplasm] + H+ [periplasm] => Diphosphate [cytosol] + AMP [cytosol] + Tetradecanoyl-CoA (n-C14:0CoA) [cytosol] + H+ [cytosol]
   Genes: ECDH1ME8569_1645 or ECDH1ME8569_1749

87. Fatty-acid-CoA thioesterase (tetradecanoate) (FACOAE140), EC 3.1.2.2
   Tetradecanoyl-CoA (n-C14:0CoA) + H2O => CoA + H+ + tetradecanoate (n-C14:0)  (cytosol)
   Genes: ECDH1ME8569_0437

88. Fatty-acid-CoA ligase (tetradecenoate transport via vectoral Co-A coupling) (FACOAL141t2pp)
   H+ [periplasm] + ATP [cytosol] + CoA [cytosol] + tetradecenoate (n-C14:1) [periplasm] => Diphosphate [cytosol] + AMP [cytosol] + H+ [cytosol] + Tetradecenoyl-CoA (n-C14:1CoA) [cytosol]
   Genes: ECDH1ME8569_1645 or ECDH1ME8569_1749

89. Fatty-acid-CoA thioesterase (tetradecenoate) (FACOAE141)
   Tetradecenoyl-CoA (n-C14:1CoA) + H2O => CoA + H+ + tetradecenoate (n-C14:1)  (cytosol)
   Genes: ECDH1ME8569_0437

90. Fatty-acid-CoA ligase (hexadecanoate transport via vectoral Co-A coupling) (FACOAL160t2pp)
   CoA [cytosol] + ATP [cytosol] + Hexadecanoate (n-C16:0) [periplasm] + H+ [periplasm] => AMP [cytosol] + H+ [cytosol] + Diphosphate [cytosol] + Palmitoyl-CoA (n-C16:0CoA) [cytosol]
   Genes: ECDH1ME8569_1645 or ECDH1ME8569_1749

91. Fatty-acid-CoA thioesterase (hexadecanoate) (FACOAE160), EC 3.1.2.2, 3.1.2.22
   Palmitoyl-CoA (n-C16:0CoA) + H2O => CoA + H+ + Hexadecanoate (n-C16:0)  (cytosol)
   Genes: ECDH1ME8569_0437

92. Fatty-acid-CoA ligase (hexadecenoate transport via vectoral Co-A coupling) (FACOAL161t2pp)
   Hexadecenoate (n-C16:1) [periplasm] + CoA [cytosol] + ATP [cytosol] + H+ [periplasm] => H+ [cytosol] + Diphosphate [cytosol] + AMP [cytosol] + Hexadecenoyl-CoA (n-C16:1CoA) [cytosol]
   Genes: ECDH1ME8569_1749 or ECDH1ME8569_1645

93. Fatty-acid-CoA thioesterase (hexadecenoate) (FACOAE161)
   H2O + Hexadecenoyl-CoA (n-C16:1CoA) => CoA + H+ + Hexadecenoate (n-C16:1)  (cytosol)
   Genes: ECDH1ME8569_0437

94. Fatty-acid-CoA ligase (octadecanoate transport via vectoral Co-A coupling) (FACOAL180t2pp)
   CoA [cytosol] + ATP [cytosol] + H+ [periplasm] + octadecanoate (n-C18:0) [periplasm] => H+ [cytosol] + Diphosphate [cytosol] + Stearoyl-CoA (n-C18:0CoA) [cytosol] + AMP [cytosol]
   Genes: ECDH1ME8569_1645 or ECDH1ME8569_1749

95. Fatty-acid-CoA thioesterase (octadecanoate) (FACOAE180), EC 3.1.2.2
   H2O + Stearoyl-CoA (n-C18:0CoA) => octadecanoate (n-C18:0) + H+ + CoA  (cytosol)
   Genes: ECDH1ME8569_0437

96. Fatty-acid-CoA ligase (octadecenoate transport via vectoral Co-A coupling) (FACOAL181t2pp)
   CoA [cytosol] + ATP [cytosol] + H+ [periplasm] + octadecenoate (n-C18:1) [periplasm] => H+ [cytosol] + Diphosphate [cytosol] + Octadecenoyl-CoA (n-C18:1CoA) [cytosol] + AMP [cytosol]
   Genes: ECDH1ME8569_1749 or ECDH1ME8569_1645

97. Fatty-acid-CoA thioesterase (octadecenoate) (FACOAE181)
   H2O + Octadecenoyl-CoA (n-C18:1CoA) => octadecenoate (n-C18:1) + H+ + CoA  (cytosol)
   Genes: ECDH1ME8569_0437

98. Fatty-acid-CoA ligase (hexanoate transport via vectoral Co-A coupling) (FACOAL60t2pp)
   H+ [periplasm] + ATP [cytosol] + CoA [cytosol] + Hexanoate (n-C6:0) [periplasm] => Hexanoyl-CoA (n-C6:0CoA) [cytosol] + AMP [cytosol] + H+ [cytosol] + Diphosphate [cytosol]
   Genes: ECDH1ME8569_1749 or ECDH1ME8569_1645

99. Fatty-acid-CoA thioesterase (hexanoate) (FACOAE60)
   Hexanoyl-CoA (n-C6:0CoA) + H2O => CoA + H+ + Hexanoate (n-C6:0)  (cytosol)
   Genes: ECDH1ME8569_0437

100. Fatty-acid-CoA ligase (octanoate transport via vectoral Co-A coupling) (FACOAL80t2pp)
   CoA [cytosol] + ATP [cytosol] + octanoate (n-C8:0) [periplasm] + H+ [periplasm] => AMP [cytosol] + H+ [cytosol] + Diphosphate [cytosol] + Octanoyl-CoA (n-C8:0CoA) [cytosol]
   Genes: ECDH1ME8569_1749 or ECDH1ME8569_1645

101. Fatty-acid-CoA thioesterase (octanoate) (FACOAE80)
   H2O + Octanoyl-CoA (n-C8:0CoA) => octanoate (n-C8:0) + H+ + CoA  (cytosol)
   Genes: ECDH1ME8569_0437

102. Glucosamine-1-phosphate N-acetyltransferase (G1PACT), EC 2.3.1.157, 2.3.1.4
   D-Glucosamine 1-phosphate + Acetyl-CoA => CoA + H+ + N-Acetyl-D-glucosamine 1-phosphate  (cytosol)
   Genes: ECDH1ME8569_3618

103. UDP-N-acetylglucosamine diphosphorylase (UAGDP), EC 2.7.7.23
   H+ + UTP + N-Acetyl-D-glucosamine 1-phosphate => Diphosphate + UDP-N-acetyl-D-glucosamine  (cytosol)
   Genes: ECDH1ME8569_3618

104. UDP-N-acetylglucosamine:undecaprenylphosphate N-acetylglucosamine -1-phosphate transferase (ACGAMT)
   Undecaprenyl phosphate + UDP-N-acetyl-D-glucosamine => UMP + Undecaprenyl diphospho N-acetyl-glucosamine  (cytosol)
   Genes: ECDH1ME8569_3666

105. UDP-N-acetyl-D-mannosaminuronic acid transferase (ACMAMUT), EC 2.4.1.180
   UDP-N-acetyl-D-mannosaminouronate + Undecaprenyl diphospho N-acetyl-glucosamine => H+ + UDP + Undecaprenyl-diphospho-N-acetylglucosamine-N-acetylmannosaminuronate  (cytosol)
   Genes: ECDH1ME8569_3677

106. DTDP-N-4-acetamido-4,6-dideoxy-D-galactose transferase (AADDGT), EC 2.4.1.325
   Undecaprenyl-diphospho-N-acetylglucosamine-N-acetylmannosaminuronate + dTDP-4-acetamido-4,6-dideoxy-D-galactose => Undecaprenyl-diphospho N-acetylglucosamine-N-acetylmannosaminuronate-N-acetamido-4,6-dideoxy-D-galactose + H+ + dTDP  (cytosol)
   Genes: ECDH1ME8569_3675

107. UDP-N-acetylglucosamine 2-epimerase (UAG2E), EC 5.1.3.14
   UDP-N-acetyl-D-glucosamine <=> UDP-N-acetyl-D-mannosamine  (cytosol)
   Genes: ECDH1ME8569_3668

108. UDP-N-acetyl-D-mannosamine oxidoreductase (UACMAMO), EC 1.1.1.336
   H2O + UDP-N-acetyl-D-mannosamine + 2 NAD+ => 3 H+ + UDP-N-acetyl-D-mannosaminouronate + 2 NADH  (cytosol)
   Genes: ECDH1ME8569_3669

109. UDP-N-acetylglucosamine 1-carboxyvinyltransferase (UAGCVT), EC 2.5.1.7
   Phosphoenolpyruvate + UDP-N-acetyl-D-glucosamine => Phosphate + UDP-N-acetyl-3-O-(1-carboxyvinyl)-D-glucosamine  (cytosol)
   Genes: ECDH1ME8569_3078

110. UDP-N-acetylenolpyruvoylglucosamine reductase (UAPGR), EC 1.3.1.98
   NADPH + UDP-N-acetyl-3-O-(1-carboxyvinyl)-D-glucosamine + H+ => NADP+ + UDP-N-acetylmuramate  (cytosol)
   Genes: ECDH1ME8569_3836

111. UDP-N-acetylmuramoyl-L-alanine synthetase (UAMAS), EC 6.3.2.8
   UDP-N-acetylmuramate + ATP + L-Alanine => UDP-N-acetylmuramoyl-L-alanine + Phosphate + ADP + H+  (cytosol)
   Genes: ECDH1ME8569_0088

112. UDP-N-acetylmuramoyl-L-alanyl-D-glutamate synthetase (UAMAGS), EC 6.3.2.9
   UDP-N-acetylmuramoyl-L-alanine + D-Glutamate + ATP => Phosphate + ADP + H+ + UDP-N-acetylmuramoyl-L-alanyl-D-glutamate  (cytosol)
   Genes: ECDH1ME8569_0085

113. UDP-N-acetylmuramoyl-L-alanyl-D-glutamyl-meso-2,6-diaminopimelate synthetase (UAAGDS), EC 6.3.2.13
   meso-2,6-Diaminoheptanedioate + UDP-N-acetylmuramoyl-L-alanyl-D-glutamate + ATP => UDP-N-acetylmuramoyl-L-alanyl-D-gamma-glutamyl-meso-2,6-diaminopimelate + ADP + Phosphate + H+  (cytosol)
   Genes: ECDH1ME8569_0082

114. Glucose-1-phosphate thymidylyltransferase (G1PTT), EC 2.7.7.24
   H+ + dTTP + D-Glucose 1-phosphate => Diphosphate + dTDPglucose  (cytosol)
   Genes: ECDH1ME8569_1976 or ECDH1ME8569_3671

115. DTDPglucose 4,6-dehydratase (TDPGDH), EC 4.2.1.46
   dTDPglucose => dTDP-4-dehydro-6-deoxy-D-glucose + H2O  (cytosol)
   Genes: ECDH1ME8569_3670 or ECDH1ME8569_1978

116. DTDP-4-amino-4,6-dideoxy-D-glucose transaminase (TDPAGTA), EC 2.6.1.59
   dTDP-4-dehydro-6-deoxy-D-glucose + L-Glutamate => dTDP-4-amino-4,6-dideoxy-D-galactose + 2-Oxoglutarate  (cytosol)
   Genes: ECDH1ME8569_3673

117. DTDP-4-amino-4,6-dideoxy-D-glucose acetyltransferase (TDPADGAT), EC 2.3.1.210
   dTDP-4-amino-4,6-dideoxy-D-galactose + Acetyl-CoA => CoA + dTDP-4-acetamido-4,6-dideoxy-D-galactose + H+  (cytosol)
   Genes: ECDH1ME8569_3672

118. UTP-glucose-1-phosphate uridylyltransferase (irreversible) (GALUi), EC 2.7.7.64, 2.7.7.9
   H+ + UTP + D-Glucose 1-phosphate => UDPglucose + Diphosphate  (cytosol)
   Genes: ECDH1ME8569_1174

119. UDPglucose 6-dehydrogenase (UDPGD), EC 1.1.1.22
   H2O + UDPglucose + 2 NAD+ => UDP-D-glucuronate + 3 H+ + 2 NADH  (cytosol)
   Genes: ECDH1ME8569_1964

120. Glutamine-fructose-6-phosphate transaminase (GF6PTA), EC 2.6.1.16
   D-Fructose 6-phosphate + L-Glutamine => L-Glutamate + D-Glucosamine 6-phosphate  (cytosol)
   Genes: ECDH1ME8569_3617

121. Phosphoglucosamine mutase (PGAMT), EC 5.4.2.10
   D-Glucosamine 1-phosphate <=> D-Glucosamine 6-phosphate  (cytosol)
   Genes: ECDH1ME8569_3065

122. Glutamate racemase (GLUR), EC 5.1.1.3
   D-Glutamate <=> L-Glutamate  (cytosol)
   Genes: ECDH1ME8569_3835

123. Myo-inositol 1-phosphatase (MI1PP), EC 3.1.3.25
   H2O + 1D-myo-Inositol 1-phosphate => Phosphate + myo-Inositol  (cytosol)
   Genes: ECDH1ME8569_2460

124. DTDP-4-dehydrorhamnose reductase (TDPDRR), EC 1.1.1.133
   dTDP-4-dehydro-6-deoxy-L-mannose + H+ + NADPH => NADP+ + dTDP-L-rhamnose  (cytosol)
   Genes: ECDH1ME8569_1977

125. Undecaprenyl-diphosphatase (UDCPDP)
   Undecaprenyl diphosphate + H2O => Phosphate + Undecaprenyl phosphate + H+  (cytosol)
   Genes: ECDH1ME8569_0793 or ECDH1ME8569_1219 or ECDH1ME8569_2954

126. Undecaprenyl phosphate 4-amino-4-deoxy L-arabinose synthase (UPLA4NT)
   Undecaprenyl phosphate + uridine 5''-diphospho-{beta}-4-deoxy-4-amino-L-arabinose => undecaprenyl phosphate-4-amino-4-deoxy-L-arabinose + UDP  (cytosol)
   Genes: EcDH1_1404

127. Undecaprenyl-diphosphatase (periplasm) (UDCPDPpp)
   Undecaprenyl diphosphate + H2O => H+ + Undecaprenyl phosphate + Phosphate  (periplasm)
   Genes: ECDH1ME8569_1219 or ECDH1ME8569_2954 or ECDH1ME8569_0793

128. UDPgalactopyranose mutase (UDPGALM), EC 5.4.99.9
   UDPgalactose => UDP-D-galacto-1,4-furanose  (cytosol)
   Genes: ECDH1ME8569_1973

129. GDP-4-dehydro-6-deoxy-D-mannose epimerase (GDMANE), EC 5
   GDP-4-dehydro-6-deoxy-D-mannose => GDP-4-oxo-L-fucose  (cytosol)
   Genes: ECDH1ME8569_1989

130. GDP-4-oxo-L-fucose reductase (GOFUCR), EC 1.1.1.271
   GDP-4-oxo-L-fucose + H+ + NADPH => GDP-L-fucose + NADP+  (cytosol)
   Genes: ECDH1ME8569_1989

131. GDP-mannose mannosyl hydrolase (GDPMNH)
   H2O + GDP-D-mannose => GDP + H+ + D-Mannose  (cytosol)
   Genes: ECDH1ME8569_1988

132. GDP-mannose phyrophosphatase (GDPMNP), EC 3.6.1.-, 3.6.1.21
   H2O + GDP-D-mannose => GMP + D-Mannose 1-phosphate + 2 H+  (cytosol)
   Genes: ECDH1ME8569_2392

133. Mannose-1-phosphate guanylyltransferase (GDP) (MAN1PT2), EC 2.7.7.22
   GDP + H+ + D-Mannose 1-phosphate => Phosphate + GDP-D-mannose  (cytosol)
   Genes: ECDH1ME8569_1986

134. GDP-D-mannose dehydratase (GMAND), EC 4.2.1.47
   GDP-D-mannose => GDP-4-dehydro-6-deoxy-D-mannose + H2O  (cytosol)
   Genes: ECDH1ME8569_1990